Cysteine and methionine metabolism in Lactobacillus casei W56
Subsystem of Path2Models BMID000000142180, a genome-scale metabolic model of Lactobacillus casei W56. It holds 21 reactions and 23 genes.
The model assigns no subsystems; reactions are grouped by the KEGG pathway of their KEGG reaction, so a group may be only a fragment of its pathway. Arrows are two-way because the pipeline did not curate directions.

reaction | equation | compartment | EC | gene rule | PMID
MNXR861_i: ATP:L-aspartate 4-phosphotransferase | ATP + L-aspartate(1-) <-> 4-phosphonato-L-aspartic acid(2-) + ADP | intracellular | 2.7.2.4 | BN194_01040 or BN194_22910 | -
MNXR832_i: L-Aspartate-4-semialdehyde:NADP+ oxidoreductase (phosphorylating) | H(+) + 4-phosphonato-L-aspartic acid(2-) + NADPH <-> L-aspartate 4-semialdehyde + NADP(+) + phosphate | intracellular | 1.2.1.11 | BN194_01060 | -
MNXR3044_i: L-Homoserine:NAD+ oxidoreductase | H(+) + NADH(2-) + L-aspartate 4-semialdehyde <-> L-homoserine zwitterion + NAD(+) | intracellular | 1.1.1.3 | BN194_22900 | -
MNXR3045_i: L-homoserine:NADP+ oxidoreductase | H(+) + L-aspartate 4-semialdehyde + NADPH <-> L-homoserine zwitterion + NADP(+) | intracellular | 1.1.1.3 | BN194_22900 | -
MNXR3051_i: Succinyl-CoA:L-homoserine O-succinyltransferase | CoA + O-succinyl-L-homoserinate(1-) <-> L-homoserine zwitterion + succinyl-CoA(5-) | intracellular | 2.3.1.46 | BN194_05510 | -
MNXR31849_i: 3-Mercaptolactate:NAD+ oxidoreductase | H(+) + NADH(2-) + 3-mercaptopyruvate <-> NAD(+) + 3-Mercaptolactate | intracellular | 1.1.1.27 | BN194_06970 or BN194_26560 or BN194_27170 | -
MNXR55735_i: Methylthioadenosine methylthioribohydrolase | adenine + 5-S-methyl-5-thio-alpha-D-ribofuranose <-> 5'-S-methyl-5'-thioadenosine + H2O | intracellular | 3.2.2.16, 3.2.2.9 | BN194_14890 | -
MNXR1361_i: L-cystathionine L-homocysteine-lyase (deaminating; pyruvate-forming) | H2O + L-cystathionine dizwitterion <-> homocysteine zwitterion + NH4(+) + pyruvate | intracellular | 4.4.1.8 | BN194_03040 or BN194_04100 or BN194_06700 or BN194_09790 or BN194_P0370 | -
MNXR7613_i: 5-Methyltetrahydropteroyltri-L-glutamate:L-homocysteine S-methyltransferase | homocysteine zwitterion + 5-methyltetrahydropteroyltri-L-glutamate(4-) <-> tetrahydropteroyltri-L-glutamate(4-) + L-methionine zwitterion | intracellular | 2.1.1.14 | BN194_06880 | -
MNXR3487_i: ATP:L-methionine S-adenosyltransferase | H2O + ATP + L-methionine zwitterion <-> diphosphate(3-) + S-adenosyl-L-methionine + phosphate | intracellular | 2.5.1.6 | BN194_09150 | -
MNXR2929_i: S-Adenosyl-L-methionine:L-homocysteine S-methyltransferase | H(+) + S-adenosyl-L-homocysteine + L-methionine zwitterion <-> homocysteine zwitterion + S-adenosyl-L-methionine | intracellular | 2.1.1.-, 2.1.1.10 | BN194_06880 | -
MNXR4623_i: S-(5-deoxy-D-ribos-5-yl)-L-homocysteine homocysteine-lyase [(4S)-4,5-dihydroxypentan-2,3-dione-forming] | homocysteine zwitterion + (S)-4,5-dihydroxypentane-2,3-dione <-> S-(5-deoxy-D-ribos-5-yl)-L-homocysteine zwitterion | intracellular | 4.4.1.21 | BN194_08330 | -
MNXR579_i: S-Adenosyl-L-homocysteine homocysteinylribohydrolase | adenine + S-(5-deoxy-D-ribos-5-yl)-L-homocysteine zwitterion <-> S-adenosyl-L-homocysteine + H2O | intracellular | 3.2.2.9 | BN194_14890 | -
MNXR3495_i: 5-Methyltetrahydrofolate:L-homocysteine S-methyltransferase | L-methionine zwitterion + (6S)-5,6,7,8-tetrahydrofolate <-> homocysteine zwitterion + 5-methyltetrahydrofolate(2-) | intracellular | 2.1.1.13, 2.1.1.14 | BN194_06880 | -
MNXR949_i: Trimethylaminoacetate:L-homosysteine S-methyltransferase | homocysteine zwitterion + betaine <-> N,N-dimethylglycine zwitterion + L-methionine zwitterion | intracellular | 2.1.1.5 | BN194_06880 | -
MNXR1351_i: L-Cystine L-Cysteine-lyase (deaminating) | H2O + L-cystine zwitterion <-> NH4(+) + pyruvate + 3-disulfanyl-L-alanine zwitterion | intracellular | 4.4.1.1, 4.4.1.8 | BN194_03040 or BN194_04100 or BN194_06700 or BN194_09790 or BN194_P0370 | -
MNXR32753_i: L-Cysteine hydrogen-sulfide-lyase (deaminating; pyruvate-forming) | H2O + L-cysteine zwitterion <-> H(+) + NH4(+) + pyruvate + hydrogen sulfide | intracellular | 4.1.99.1, 4.4.1.1, 4.4.1.8 | BN194_03040 or BN194_04100 or BN194_06700 or BN194_09790 or BN194_P0370 | -
MNXR30965_i: O3-acetyl-L-serine:hydrogen-sulfide 2-amino-2-carboxyethyltransferase | acetate + L-cysteine zwitterion <-> O-acetyl-L-serine zwitterion + hydrogen sulfide | intracellular | 2.5.1.47, 2.5.1.49, 2.5.1.65, 4.2.99.8 | BN194_05520 or BN194_P0360 | -
MNXR4808_i: acetyl-CoA:L-serine O-acetyltransferase | CoA + O-acetyl-L-serine zwitterion <-> acetyl-CoA(4-) + L-serine | intracellular | 2.3.1.30 | BN194_P0380 | -
MNXR4815_i: L-Serine hydro-lyase | 2-aminoacrylic acid + H2O <-> L-serine | intracellular | 4.3.1.17 | BN194_13940 or BN194_13950 | -
MNXR1355_i: 3-Sulfino-L-alanine 4-carboxy-lyase | H(+) + 3-sulfino-L-alanine <-> L-alanine zwitterion + sulfur dioxide | intracellular | 4.1.1.12 | BN194_28750 | -

Genes: BN194_01040, BN194_22910, BN194_01060, BN194_22900, BN194_14890, BN194_03040, BN194_04100, BN194_06700, BN194_09790, BN194_P0370, BN194_06880, BN194_09150, BN194_08330, BN194_05520, BN194_P0360, BN194_P0380, BN194_13940, BN194_13950, BN194_06970, BN194_26560, BN194_27170, BN194_05510, BN194_28750